Cardiolipin Biosynthesis CL(18:4(6Z,9Z,12Z,15Z)/20:5(5Z,8Z,11Z,14Z,17Z)/20:5(5Z,8Z,11Z,14Z,17Z)/22:5(4Z,7Z,10Z,13Z,16Z)) (SMP0220395)

Organism: Homo sapiens
Category: Metabolite Pathway / Metabolic

Description
Cardiolipin (CL) is an important component of the inner mitochondrial membrane where it constitutes about 20% of the total lipid composition. It is essential for the optimal function of numerous enzymes that are involved in mitochondrial energy metabolism (Wikipedia). Cardiolipin biosynthesis occurs mainly in the mitochondria, but there also exists an alternative synthesis route for CDP-diacylglycerol that takes place in the endoplasmic reticulum. This second route may supplement this pathway. All membrane-localized enzymes are coloured dark green in the image. First, dihydroxyacetone phosphate (or glycerone phosphate) from glycolysis is used by the cytosolic enzyme glycerol-3-phosphate dehydrogenase [NAD(+)] to synthesize sn-glycerol 3-phosphate. Second, the mitochondrial outer membrane enzyme glycerol-3-phosphate acyltransferase esterifies an acyl-group to the sn-1 position of sn-glycerol 3-phosphate to form 1-acyl-sn-glycerol 3-phosphate (lysophosphatidic acid or LPA). Third, the enzyme 1-acyl-sn-glycerol-3-phosphate acyltransferase converts LPA into phosphatidic acid (PA or 1,2-diacyl-sn-glycerol 3-phosphate) by esterifying an acyl-group to the sn-2 position of the glycerol backbone. PA is then transferred to the inner mitochondrial membrane to continue cardiolipin synthesis. Fourth, magnesium-dependent phosphatidate cytidylyltransferase catalyzes the conversion of PA into CDP-diacylglycerol. Fifth, CDP-diacylglycerol--glycerol-3-phosphate 3-phosphatidyltransferase synthesizes phosphatidylglycerophosphate (PGP). Sixth, phosphatidylglycerophosphatase and protein-tyrosine phosphatase dephosphorylates PGP to form phosphatidylglycerol (PG). Last, cardiolipin synthase catalyzes the synthesis of cardiolipin by transferring a phosphatidyl group from a second CDP-diacylglycerol to PG. It requires a divalent metal cation cofactor.

Proteins
Glycerol-3-phosphate dehydrogenase [NAD(+)], cytoplasmic (GPD1, P21695); 1-Acyl-sn-glycerol-3-phosphate acyltransferase epsilon (AGPAT5, Q9NUQ2); Phosphatidate cytidylyltransferase 2 (CDS2, O95674); CDP-diacylglycerol--glycerol-3-phosphate 3-phosphatidyltransferase, mitochondrial (PGS1, Q32NB8); Phosphatidylglycerophosphatase and protein-tyrosine phosphatase 1 (PTPMT1, Q8WUK0)

Metabolites
Cytidine monophosphate; Cytidine triphosphate; Dihydroxyacetone phosphate; Eicosapentaenoyl-CoA; Glycerol 3-phosphate; LysoPA(18:4(6Z,9Z,12Z,15Z)/0:0); NAD; NADH; PA(18:4(6Z,9Z,12Z,15Z)/20:5(5Z,8Z,11Z,14Z,17Z)); PG(16:0/16:0); Stearidonoyl-CoA

Reactions among these elements
1. Dihydroxyacetone phosphate + NADH => Glycerol 3-phosphate + NAD; enzyme: Glycerol-3-phosphate dehydrogenase [NAD(+)], cytoplasmic (GPD1)
2. Stearidonoyl-CoA + Glycerol 3-phosphate => Coenzyme A + LysoPA(18:4(6Z,9Z,12Z,15Z)/0:0); enzyme: Glycerol-3-phosphate acyltransferase (GPAM)
3. LysoPA(18:4(6Z,9Z,12Z,15Z)/0:0) + Eicosapentaenoyl-CoA => Coenzyme A + PA(18:4(6Z,9Z,12Z,15Z)/20:5(5Z,8Z,11Z,14Z,17Z)); enzyme: 1-Acyl-sn-glycerol-3-phosphate acyltransferase epsilon

References
PMID 16678169, PMID 21173190, PMID 22409430, PMID 18238778, PMID 24549054, PMID 7772607, PMID 14702039, PMID 17974005